A KEGG organism pathway
Organism: Nitratidesulfovibrio vulgaris DP4 (Prokaryotes > Bacteria > Thermodesulfobacteriota > Nitratidesulfovibrio)
Projected from a reference pathway through KEGG orthologs, so not all of it need apply to this organism.

Reaction sequence 1
1) D-Fructose 6-phosphate + D-Glyceraldehyde 3-phosphate <=> D-Erythrose 4-phosphate + D-Xylulose 5-phosphate (R01067, EC 2.2.1.1). Catalysed by transketolase: Dvul_0715.
2) D-Erythrose 4-phosphate + D-Fructose 6-phosphate <=> Sedoheptulose 7-phosphate + D-Glyceraldehyde 3-phosphate. Sedoheptulose 7-phosphate + D-Glyceraldehyde 3-phosphate <=> D-Erythrose 4-phosphate + D-Fructose 6-phosphate (R08575, EC 2.2.1.2). Catalysed by transaldolase: Dvul_1428.
3) Sedoheptulose 7-phosphate + D-Glyceraldehyde 3-phosphate <=> D-Ribose 5-phosphate + D-Xylulose 5-phosphate (R01641, EC 2.2.1.1). Catalysed by transketolase: Dvul_0715.
4) D-Xylulose 5-phosphate <=> D-Ribulose 5-phosphate. D-Ribulose 5-phosphate <=> D-Xylulose 5-phosphate (R01529, EC 5.1.3.1). Catalysed by ribulose-phosphate 3-epimerase: Dvul_0714.
5) D-Ribulose 5-phosphate <=> D-Ribose 5-phosphate. D-Ribose 5-phosphate <=> D-Ribulose 5-phosphate (R01056, EC 5.3.1.6). Catalysed by ribose 5-phosphate isomerase B: Dvul_1553.

Reaction sequence 2 (genes listed for only part of it)
1) beta-D-Glucose 6-phosphate => D-Glucono-1,5-lactone 6-phosphate. Reaction R02736 or R10907. No gene is listed for this step.
2) D-Glucono-1,5-lactone 6-phosphate => 6-Phospho-D-gluconate. D-Glucono-1,5-lactone 6-phosphate + H2O <=> 6-Phospho-D-gluconate (R02035, EC 3.1.1.31). Catalysed by 6-phosphogluconolactonase: Dvul_0945.
3) 6-Phospho-D-gluconate => D-Ribulose 5-phosphate. Reaction R01528 or R10221. No gene is listed for this step.
4) D-Ribulose 5-phosphate <=> D-Xylulose 5-phosphate. Reaction R01529 (Dvul_0714), as in step 4 of reaction sequence 1.
5) From the product of step 3: D-Ribulose 5-phosphate <=> D-Ribose 5-phosphate. Reaction R01056 (Dvul_1553), as in step 5 of reaction sequence 1.
6) D-Ribose 5-phosphate + D-Xylulose 5-phosphate <=> Sedoheptulose 7-phosphate + D-Glyceraldehyde 3-phosphate. Reaction R01641 (Dvul_0715), as in step 3 of reaction sequence 1.
7) Sedoheptulose 7-phosphate + D-Glyceraldehyde 3-phosphate <=> D-Erythrose 4-phosphate + D-Fructose 6-phosphate. Reaction R08575 (Dvul_1428), as in step 2 of reaction sequence 1.
8) D-Erythrose 4-phosphate + D-Xylulose 5-phosphate <=> D-Fructose 6-phosphate + D-Glyceraldehyde 3-phosphate. Reaction R01067 (Dvul_0715), as in step 1 of reaction sequence 1.
9) D-Fructose 6-phosphate <=> alpha-D-Glucose 6-phosphate. alpha-D-Glucose 6-phosphate <=> D-Fructose 6-phosphate (R13199, EC 5.3.1.9). Catalysed by glucose-6-phosphate isomerase: Dvul_0166.
10) alpha-D-Glucose 6-phosphate <=> beta-D-Glucose 6-phosphate (R02739, EC 5.3.1.9). Catalysed by glucose-6-phosphate isomerase: Dvul_0166.

Reaction sequence 3 (genes listed for only part of it)
1) D-Ribulose 5-phosphate + Formaldehyde <=> D-arabino-Hex-3-ulose 6-phosphate. Reaction R05338. No gene is listed for this step.
2) D-arabino-Hex-3-ulose 6-phosphate <=> D-Fructose 6-phosphate. Reaction R05339. No gene is listed for this step.
3) D-Fructose 6-phosphate => D-Fructose 1,6-bisphosphate. ATP + D-Fructose 6-phosphate <=> ADP + D-Fructose 1,6-bisphosphate (R00756, EC 2.7.1.11). Catalysed by 6-phosphofructokinase 1: Dvul_1167.
4) D-Fructose 1,6-bisphosphate <=> D-Glyceraldehyde 3-phosphate. D-Fructose 1,6-bisphosphate <=> Glycerone phosphate + D-Glyceraldehyde 3-phosphate (R01068, EC 4.1.2.13). Catalysed by fructose-bisphosphate aldolase, class II: Dvul_1089; fructose-bisphosphate aldolase / 2-amino-3,7-dideoxy-D-threo-hept-6-ulosonate synthase: Dvul_2477.

Further reactions
- D-Ribose 5-phosphate <=> 5-Phospho-alpha-D-ribose 1-diphosphate. ATP + D-Ribose 5-phosphate <=> AMP + 5-Phospho-alpha-D-ribose 1-diphosphate (R01049, EC 2.7.6.1). Catalysed by ribose-phosphate pyrophosphokinase: Dvul_1558.
- D-Glyceraldehyde => D-Glycerate. D-Glyceraldehyde + H2O + Oxidized ferredoxin <=> D-Glycerate + H+ + Reduced ferredoxin (R08571, EC 1.2.7.5). Catalysed by aldehyde:ferredoxin oxidoreductase: Dvul_1877, Dvul_2276.
- D-Fructose 1,6-bisphosphate => D-Fructose 6-phosphate. D-Fructose 1,6-bisphosphate + H2O <=> D-Fructose 6-phosphate + Orthophosphate (R00762, EC 3.1.3.11). Catalysed by fructose-1,6-bisphosphatase II: Dvul_1592; fructose-1,6-bisphosphatase I: Dvul_1321.
- alpha-D-Glucose 6-phosphate <=> beta-D-Fructose 6-phosphate (R02740, EC 5.3.1.9). Catalysed by glucose-6-phosphate isomerase: Dvul_0166.
- D-Glycerate => 2-Phospho-D-glycerate. D-Glycerate + ATP <=> 2-Phospho-D-glycerate + ADP (R08572, EC 2.7.1.165). Catalysed by glycerate 2-kinase: Dvul_2205.
- alpha-D-Ribose 1-phosphate <=> D-Ribose 5-phosphate (R01057, EC 5.4.2.2). Catalysed by phosphoglucomutase: Dvul_1648; phosphomannomutase / phosphoglucomutase: Dvul_2278.

The pathway described above: Pentose phosphate pathway - Nitratidesulfovibrio vulgaris DP4
KEGG pathway dvl00030
Class: Metabolism > Carbohydrate metabolism

Modules complete in this genome
- PRPP biosynthesis, ribose-5P => PRPP (M00005)
- Pentose phosphate pathway, non-oxidative phase, fructose-6P => ribose-5P (M00007)
